A KEGG organism pathway
Organism: Yersinia pestis KIM10+ (biovar Mediaevalis) (Prokaryotes > Bacteria > Enterobacteria > Yersinia)
Projected from a reference pathway through KEGG orthologs, so not all of it need apply to this organism.

## Genes
yr001: 16S ribosomal RNA [K01977]
yr005: 16S ribosomal RNA [K01977]
yr008: 16S ribosomal RNA [K01977]
yr011: 16S ribosomal RNA [K01977]
yr014: 16S ribosomal RNA [K01977]
yr020: 16S ribosomal RNA [K01977]
yr024: 16S ribosomal RNA [K01977]
yr002: 23S ribosomal RNA [K01980]
yr006: 23S ribosomal RNA [K01980]
yr009: 23S ribosomal RNA [K01980]
yr012: 23S ribosomal RNA [K01980]
yr015: 23S ribosomal RNA [K01980]
yr019: 23S ribosomal RNA [K01980]
yr023: 23S ribosomal RNA [K01980]
yr003: 5S ribosomal RNA [K01985]
yr004: 5S ribosomal RNA [K01985]
yr007: 5S ribosomal RNA [K01985]
yr010: 5S ribosomal RNA [K01985]
yr013: 5S ribosomal RNA [K01985]
yr016: 5S ribosomal RNA [K01985]
yr018: 5S ribosomal RNA [K01985]
yr022: 5S ribosomal RNA [K01985]
rpsA (y2781): 30S ribosomal subunit protein S1 [K02945]
rpsB (y3137): 30S ribosomal subunit protein S2 [K02967]
rpsC (y3995): 30S ribosomal subunit protein S3 [K02982]
rpsD (y4014): 30S ribosomal subunit protein S4 [K02986]
rpsE (y4007): 30S ribosomal subunit protein S5 [K02988]
rpsF (y0645): 30S ribosomal subunit protein S6 [K02990]
rpsG (y3984): 30S ribosomal subunit protein S7 [K02992]
rpsH (y4003): 30S ribosomal subunit protein S8, and regulator [K02994]
rpsI (y0133): 30S ribosomal subunit protein S9 [K02996]
rpsJ (y3989): 30S ribosomal subunit protein S10 [K02946]
rpsK (y4013): 30S ribosomal subunit protein S11 [K02948]
rpsL (y3983): 30S ribosomal subunit protein S12 [K02950]
rpsM (y4012): 30S ribosomal subunit protein S13 [K02952]
rpsN (y4002): 30S ribosomal subunit protein S14 [K02954]
rpsO (y0691): 30S ribosomal subunit protein S15 [K02956]
rpsP (y0894): 30S ribosomal subunit protein S16 [K02959]
rpsR (y0646): 30S ribosomal subunit protein S18 [K02963]
rpsT (y3702): 30S ribosomal subunit protein S20 [K02968]
rpsU (y3535): 30S ribosomal subunit protein S21 [K02970]
rplA (y0481): 50S ribosomal subunit protein L1 [K02863]
rplB (y3993): 50S ribosomal subunit protein L2 [K02886]
rplC (y3990): 50S ribosomal subunit protein L3 [K02906]
rplD (y3991): 50S ribosomal subunit protein L4 [K02926]
rplE (y4001): 50S ribosomal subunit protein L5 [K02931]
rplF (y4004): 50S ribosomal subunit protein L6 [K02933]
rplI (y0647): 50S ribosomal subunit protein L9 [K02939]
rplJ (y0482): 50S ribosomal subunit protein L10 [K02864]
rplK (y0480): 50S ribosomal subunit protein L11 [K02867]
rplL (y0483): 50S ribosomal subunit protein L7/L12 [K02935]
rplM (y0134): 50S ribosomal subunit protein L13 [K02871]
rplN (y3999): 50S ribosomal subunit protein L14 [K02874]
rplO (y4009): 50S ribosomal subunit protein L15 [K02876]
rplP (y3996): 50S ribosomal subunit protein L16 [K02878]
rplQ (y4016): 50S ribosomal subunit protein L17 [K02879]
rplR (y4006): 50S ribosomal subunit protein L18 [K02881]
rplS (y0897): 50S ribosomal subunit protein L19 [K02884]
rplT (y1905): 50S ribosomal subunit protein L20 [K02887]
rplU (y0672): 50S ribosomal subunit protein L21 [K02888]
rplV (y3994): 50S ribosomal subunit protein L22 [K02890]
rplW (y3992): 50S ribosomal subunit protein L23 [K02892]
rplX (y4000): 50S ribosomal subunit protein L24 [K02895]
rplY (y2920): 50S ribosomal subunit protein L25 [K02897]
rpmA (y0673): 50S ribosomal subunit protein L27 [K02899]
rpmC (y3998): 50S ribosomal subunit protein L29 [K02904]
rpmD (y4008): 50S ribosomal subunit protein L30 [K02907]
rpmE (y0299): 50S ribosomal subunit protein L31 [K02909]
y1048: putative ribosomal protein [K02909]
rpmF (y1753): 50S ribosomal subunit protein L32 [K02911]
rpmG (y0091): 50S ribosomal subunit protein L33 [K02913]
rpmH (y4114): 50S ribosomal subunit protein L34 [K02914]

Name of this pathway: Ribosome - Yersinia pestis KIM10+ (biovar Mediaevalis)
KEGG pathway ypk03010
Class: Genetic Information Processing > Translation
